Transport reactions in Homo sapiens (part 8 of 22)
Subsystem of blankName (saracardoso/Metabolic_Models), a genome-scale metabolic model of Homo sapiens. It holds 4034 reactions and 586 genes.

1128. MAR05787
   Na+ [extracellular] + threonine [extracellular] + tryptophan [cytosol] -> Na+ [cytosol] + threonine [cytosol] + tryptophan [extracellular]
   Genes: SLC7A6
   Evidence: PMID 14770309, 14770310
   MetaNetX MNXR105786

1129. MAR05674
   Na+ [extracellular] + threonine [cytosol] + tryptophan [extracellular] -> Na+ [cytosol] + threonine [extracellular] + tryptophan [cytosol]
   Genes: SLC7A6 or SLC7A5
   Evidence: PMID 14770309, 14770310
   MetaNetX MNXR105686

1130. MAR05789
   Na+ [extracellular] + threonine [extracellular] + tyrosine [cytosol] -> Na+ [cytosol] + threonine [cytosol] + tyrosine [extracellular]
   Genes: SLC7A6
   Evidence: PMID 14770309, 14770310
   MetaNetX MNXR105788

1131. MAR05704
   Na+ [extracellular] + threonine [cytosol] + tyrosine [extracellular] -> Na+ [cytosol] + threonine [extracellular] + tyrosine [cytosol]
   Genes: SLC7A6
   Evidence: PMID 14770309, 14770310
   MetaNetX MNXR105716

1132. MAR05794
   Na+ [extracellular] + threonine [extracellular] + valine [cytosol] -> Na+ [cytosol] + threonine [cytosol] + valine [extracellular]
   Genes: SLC7A6
   Evidence: PMID 14770309, 14770310
   MetaNetX MNXR105791

1133. MAR05779
   Na+ [extracellular] + threonine [cytosol] + valine [extracellular] -> Na+ [cytosol] + threonine [extracellular] + valine [cytosol]
   Genes: SLC7A6
   Evidence: PMID 14770309, 14770310
   MetaNetX MNXR105781

1134. Transport of L-Threonine by Atb0 Transporter (MAR07593)
   chloride [extracellular] + 2 Na+ [extracellular] + threonine [extracellular] -> chloride [cytosol] + 2 Na+ [cytosol] + threonine [cytosol]
   Genes: SLC6A14
   Evidence: PMID 18195088
   MetaNetX MNXR104837 Closed in the default model.

1135. MAR05952
   ornithine [extracellular] + threonine [cytosol] -> ornithine [cytosol] + threonine [extracellular]
   Genes: SLC7A9 and SLC7A6 and SLC3A1
   Evidence: PMID 14770309, 14770310
   MetaNetX MNXR105946 Closed in the default model.

1136. MAR05117
   threonine [cytosol] -> threonine [mitochondria]
   Evidence: PMID 911815, 12930836, 16288981
   MetaNetX MNXR104852 Closed in the default model.

1137. MAR05546
   tyrosine [cytosol] + valine [extracellular] <-> tyrosine [extracellular] + valine [cytosol]
   Genes: SLC7A5
   Evidence: PMID 14770309, 14770310
   MetaNetX MNXR105577

1138. MAR05318
   Na+ [extracellular] + tyrosine [extracellular] -> Na+ [cytosol] + tyrosine [cytosol]
   Genes: SLC6A19 or SLC6A14
   MetaNetX MNXR105004 Closed in the default model.

1139. MAR05074
   tyrosine [cytosol] -> tyrosine [extracellular]
   Genes: (SLC7A8 and SLC3A2) or SLC7A2 or SLC7A5 or SLC16A10 or SLC36A1 or SLC7A1 or SLC43A1 or SLC7A7 or SLC7A3 or SLC43A2
   Evidence: PMID 12930836, 16288981, 911815, 10049700, 10574970, 11389679, 11557028, 11564694, 12824232, 14574404
   MetaNetX MNXR105002 Closed in the default model.

1140. MAR05697
   Na+ [extracellular] + tryptophan [cytosol] + tyrosine [extracellular] -> Na+ [cytosol] + tryptophan [extracellular] + tyrosine [cytosol]
   Genes: SLC7A6
   Evidence: PMID 14770309, 14770310
   MetaNetX MNXR105709

1141. MAR05668
   Na+ [extracellular] + tryptophan [extracellular] + tyrosine [cytosol] -> Na+ [cytosol] + tryptophan [cytosol] + tyrosine [extracellular]
   Genes: SLC7A6 or SLC7A5
   Evidence: PMID 14770309, 14770310
   MetaNetX MNXR105680

1142. MAR05772
   Na+ [extracellular] + tryptophan [cytosol] + valine [extracellular] -> Na+ [cytosol] + tryptophan [extracellular] + valine [cytosol]
   Genes: SLC7A6
   Evidence: PMID 14770309, 14770310
   MetaNetX MNXR105774

1143. MAR05673
   Na+ [extracellular] + tryptophan [extracellular] + valine [cytosol] -> Na+ [cytosol] + tryptophan [cytosol] + valine [extracellular]
   Genes: SLC7A6 or SLC7A5
   Evidence: PMID 14770309, 14770310
   MetaNetX MNXR105685

1144. Transport of 3-Hydroxy-L-Kynurenine (MAR09736)
   tryptophan [cytosol] + 3-hydroxy-L-kynurenine [extracellular] <-> 3-hydroxy-L-kynurenine [cytosol] + tryptophan [extracellular]
   Genes: SLC7A5

1145. Transport of L-Tryptophan by Atb0 Transporter (MAR07595)
   chloride [extracellular] + 2 Na+ [extracellular] + tryptophan [extracellular] -> chloride [cytosol] + 2 Na+ [cytosol] + tryptophan [cytosol]
   Genes: SLC6A14
   Evidence: PMID 18195088
   MetaNetX MNXR104942 Closed in the default model.

1146. Tyrptophan Transport by B0At3 (MAR09907)
   chloride [extracellular] + Na+ [extracellular] + tryptophan [extracellular] -> chloride [cytosol] + Na+ [cytosol] + tryptophan [cytosol]
   Genes: CLTRN and SLC6A18 Closed in the default model.

1147. MAR05774
   Na+ [extracellular] + tyrosine [cytosol] + valine [extracellular] -> Na+ [cytosol] + tyrosine [extracellular] + valine [cytosol]
   Genes: SLC7A6
   Evidence: PMID 14770309, 14770310
   MetaNetX MNXR105776

1148. MAR05703
   Na+ [extracellular] + tyrosine [extracellular] + valine [cytosol] -> Na+ [cytosol] + tyrosine [cytosol] + valine [extracellular]
   Genes: SLC7A6
   Evidence: PMID 14770309, 14770310
   MetaNetX MNXR105715

1149. MAR05099
   tyrosine [cytosol] + H+ [inner mitochondria] -> H+ [mitochondria] + tyrosine [mitochondria]
   Evidence: PMID 12930836, 16288981, 911815, 10049700, 10574970, 11389679, 11557028, 11564694, 12824232, 14574404
   MetaNetX MNXR105002 Closed in the default model.

1150. Vesicular Transport (MAR02299)
   tyrosine [cytosol] -> tyrosine [mitochondria]
   Evidence: PMID 10049700, 10574970, 11389679, 11557028, 11564694, 12824232, 12930836, 14574404, 16288981, 911815
   MetaNetX MNXR105002 Closed in the default model.

1151. MAR09598
   chloride [extracellular] + 2 Na+ [extracellular] + valine [extracellular] -> chloride [cytosol] + 2 Na+ [cytosol] + valine [cytosol]
   Genes: SLC6A9 or SLC6A14 Closed in the default model.

1152. MAR05118
   valine [cytosol] + H+ [inner mitochondria] -> H+ [mitochondria] + valine [mitochondria]
   MetaNetX MNXR105190 Closed in the default model.

1153. Valine Reversible Mitochondrial Transport (MAR01821)
   valine [cytosol] <-> valine [mitochondria]
   Evidence: PMID 11004451
   MetaNetX MNXR105190

1154. Valine Transport by B0At3 (MAR09909)
   chloride [extracellular] + Na+ [extracellular] + valine [extracellular] -> chloride [cytosol] + Na+ [cytosol] + valine [cytosol]
   Genes: CLTRN and SLC6A18 Closed in the default model.

1155. Transport of L-Tyrosine by Atb0 Transporter (MAR07657)
   chloride [extracellular] + 2 Na+ [extracellular] + tyrosine [extracellular] -> chloride [cytosol] + 2 Na+ [cytosol] + tyrosine [cytosol]
   Genes: SLC6A14
   Evidence: PMID 18195088
   MetaNetX MNXR104989 Closed in the default model.

1156. Tyrosine Transport by B0At3 (MAR09908)
   chloride [extracellular] + Na+ [extracellular] + tyrosine [extracellular] -> chloride [cytosol] + Na+ [cytosol] + tyrosine [cytosol]
   Genes: CLTRN and SLC6A18 Closed in the default model.

1157. Transport of L-Phenylalanine by Atb0 Transporter (MAR07179)
   chloride [extracellular] + 2 Na+ [extracellular] + phenylalanine [extracellular] -> chloride [cytosol] + 2 Na+ [cytosol] + phenylalanine [cytosol]
   Genes: SLC6A14
   Evidence: PMID 18195088
   MetaNetX MNXR102623 Closed in the default model.

1158. MAR05115
   phenylalanine [cytosol] + H+ [inner mitochondria] -> H+ [mitochondria] + phenylalanine [mitochondria]
   MetaNetX MNXR102635

1159. MAR05116
   phenylalanine [mitochondria] + H+ [inner mitochondria] -> H+ [mitochondria] + phenylalanine [cytosol]
   MetaNetX MNXR105473 Closed in the default model.

1160. Transport of L-Kynurenine (MAR09402)
   phenylalanine [cytosol] + kynurenine [extracellular] -> kynurenine [cytosol] + phenylalanine [extracellular]
   Genes: SLC7A8 Closed in the default model.

1161. Transport of Phenylalanine by Y+Lat1 Or Y+Lat2 with Symport of H (MAR07189)
   arginine [cytosol] + H+ [extracellular] + phenylalanine [extracellular] -> arginine [extracellular] + H+ [cytosol] + phenylalanine [cytosol]
   Genes: (SLC7A6 and SLC3A2) or (SLC7A7 and SLC3A2)
   Evidence: PMID 11546643, 18195088
   MetaNetX MNXR102638

1162. Phenylalanine Transport by B0At3 (MAR09898)
   chloride [extracellular] + Na+ [extracellular] + phenylalanine [extracellular] -> chloride [cytosol] + Na+ [cytosol] + phenylalanine [cytosol]
   Genes: CLTRN and SLC6A18 Closed in the default model.

1163. Mitochondrial Carrier (Mc) Tcdb:2.A.29.19.1 (MAR02271)
   citrulline [cytosol] + ornithine [mitochondria] -> citrulline [mitochondria] + ornithine [cytosol]
   Genes: SLC25A2
   Evidence: PMID 14770309, 14770310
   MetaNetX MNXR105405 Closed in the default model.

1164. Citrulline Mitochondrial Transport via Proton Antiport (MAR00124), EC 3.2.1.14
   citrulline [mitochondria] -> citrulline [cytosol]
   Genes: SLC25A15 or SLC25A2
   Evidence: PMID 14598172
   MetaNetX MNXR96735 Closed in the default model.

1165. MAR06321
   H+ [cytosol] + lysine [mitochondria] -> H+ [mitochondria] + lysine [cytosol]
   Genes: SLC25A15 or SLC25A2
   Evidence: PMID 14598172, 8132483
   MetaNetX MNXR101267 Closed in the default model.

1166. MAR09596
   chloride [extracellular] + lysine [extracellular] + 2 Na+ [extracellular] -> chloride [cytosol] + lysine [cytosol] + 2 Na+ [cytosol]
   Genes: SLC6A9 or SLC6A14

1167. MAR06325
   histidine [cytosol] + H+ [inner mitochondria] -> H+ [mitochondria] + histidine [mitochondria]
   Genes: SLC25A2
   MetaNetX MNXR100645 Closed in the default model.

1168. MAR06326
   histidine [mitochondria] + H+ [inner mitochondria] -> H+ [mitochondria] + histidine [cytosol]
   Genes: SLC25A2
   Evidence: PMID 14598172, 8132483
   MetaNetX MNXR100647 Closed in the default model.

1169. MAR06384
   H+ [cytosol] + histidine [extracellular] + Na+ [extracellular] -> H+ [extracellular] + histidine [cytosol] + Na+ [cytosol]
   Genes: SLC38A5 or SLC38A2 or SLC6A14
   Evidence: PMID 12845534
   MetaNetX MNXR100646 Closed in the default model.

1170. MAR09593
   chloride [extracellular] + histidine [extracellular] + 2 Na+ [extracellular] -> chloride [cytosol] + histidine [cytosol] + 2 Na+ [cytosol]
   Genes: SLC6A9 or SLC6A14 Closed in the default model.

1171. MAR06379
   homoserine [extracellular] + Na+ [extracellular] -> homoserine [cytosol] + Na+ [cytosol]
   Genes: SLC7A2 or SLC7A1 or SLC7A3
   Evidence: PMID 12845534, 10823827, 11452978, 15632147
   MetaNetX MNXR100677 Closed in the default model.

1172. MAR06383
   H+ [cytosol] + homoserine [extracellular] + Na+ [extracellular] -> H+ [extracellular] + homoserine [cytosol] + Na+ [cytosol]
   Genes: SLC7A2 or SLC7A1 or SLC7A3
   Evidence: PMID 12845534
   MetaNetX MNXR100677 Closed in the default model.

1173. MAR04982
   sarcosine [cytosol] <-> sarcosine [extracellular]
   Evidence: PMID 11004451, 4684694, 5096515, 7388024
   MetaNetX MNXR104273

1174. MAR08731
   sarcosine [cytosol] <-> sarcosine [mitochondria]
   MetaNetX MNXR104273

1175. MAR03850
   sarcosine [cytosol] -> sarcosine [peroxisome] Closed in the default model.

1176. MAR05101
   glutamine [cytosol] + H+ [inner mitochondria] -> glutamine [mitochondria] + H+ [mitochondria]
   Evidence: PMID 11004451, 2015813
   MetaNetX MNXR100259 Closed in the default model.

1177. MAR05102
   glutamine [mitochondria] + H+ [inner mitochondria] -> glutamine [cytosol] + H+ [mitochondria]
   MetaNetX MNXR100259 Closed in the default model.

1178. L-Glutamine Transport via Electroneutral Transporter (MAR01381)
   glutamine [cytosol] -> glutamine [mitochondria]
   MetaNetX MNXR100259

1179. MAR06380
   glutamine [extracellular] + H+ [cytosol] + Na+ [extracellular] -> glutamine [cytosol] + H+ [extracellular] + Na+ [cytosol]
   Genes: SLC38A5 or SLC38A1 or SLC38A2 or SLC38A4 or SLC6A14
   Evidence: PMID 12845534
   MetaNetX MNXR100261 Closed in the default model.

1180. Transport of L-Glutamine by Atb0 Transporter (MAR06896)
   chloride [extracellular] + glutamine [extracellular] + 2 Na+ [extracellular] -> chloride [cytosol] + glutamine [cytosol] + 2 Na+ [cytosol]
   Genes: SLC6A14
   Evidence: PMID 18195088
   MetaNetX MNXR100248 Closed in the default model.

1181. Glutamine Transport by B0At3 (MAR09887)
   chloride [extracellular] + glutamine [extracellular] + Na+ [extracellular] -> chloride [cytosol] + glutamine [cytosol] + Na+ [cytosol]
   Genes: CLTRN and SLC6A18 Closed in the default model.

1182. MAR06377
   cysteine [extracellular] + Na+ [extracellular] -> cysteine [cytosol] + Na+ [cytosol]
   Genes: SLC6A15 or SLC1A5 or SLC1A4 or SLC38A4 or SLC6A19 or SLC6A14
   Evidence: PMID 12845534, 10823827, 11452978, 15632147
   MetaNetX MNXR97028 Closed in the default model.

1183. MAR09599
   chloride [extracellular] + cysteine [extracellular] + 2 Na+ [extracellular] -> chloride [cytosol] + cysteine [cytosol] + 2 Na+ [cytosol]
   Genes: SLC6A9 or SLC6A14 Closed in the default model.

1184. Cysteine Transport by B0At3 (MAR09876)
   chloride [extracellular] + cysteine [extracellular] + Na+ [extracellular] -> chloride [cytosol] + cysteine [cytosol] + Na+ [cytosol]
   Genes: CLTRN and SLC6A18 Closed in the default model.

1185. Diffusion of Putriscine into the Endothelial Cells (MAR08989)
   putrescine [extracellular] <-> putrescine [cytosol]
   Evidence: PMID 9505881, 11564949
   MetaNetX MNXR103339

1186. MAR04959
   putrescine [cytosol] <-> putrescine [mitochondria]
   Evidence: PMID 1526979
   MetaNetX MNXR103339

1187. Transport of Hydroxy-Proline (MAR07753)
   alanine [extracellular] + Na+ [extracellular] + trans-4-hydroxy-L-proline [cytosol] -> alanine [cytosol] + Na+ [cytosol] + trans-4-hydroxy-L-proline [extracellular]
   Genes: SLC1A4
   Evidence: PMID 14502423, 17475673
   MetaNetX MNXR95021

1188. Transport of L-Oh-Proline by the Apical Imino Amino Acid Transporters in Kidney And Intestine (MAR06860)
   chloride [extracellular] + 2 Na+ [extracellular] + trans-4-hydroxy-L-proline [extracellular] -> chloride [cytosol] + 2 Na+ [cytosol] + trans-4-hydroxy-L-proline [cytosol]
   Genes: CLTRN and SLC6A20
   Evidence: PMID 19657969, 15632147, 18195088, 18400692, 19184091
   MetaNetX MNXR95046

1189. Transport of Trans-4-Hydroxy-L-Proline (MAR09002)
   trans-4-hydroxy-L-proline [extracellular] <-> trans-4-hydroxy-L-proline [mitochondria]
   MetaNetX MNXR95022

1190. Alanine Transport by B0At3 (MAR09869)
   alanine [extracellular] + chloride [extracellular] + Na+ [extracellular] -> alanine [cytosol] + chloride [cytosol] + Na+ [cytosol]
   Genes: CLTRN and SLC6A18 Closed in the default model.

1191. MAR09601
   beta-alanine [extracellular] + chloride [extracellular] + 2 Na+ [extracellular] -> beta-alanine [cytosol] + chloride [cytosol] + 2 Na+ [cytosol]
   Genes: SLC6A6 or SLC6A9 or SLC6A14 Closed in the default model.

1192. MAR07736
   ATP [cytosol] + 3 beta-alanine [cytosol] + H2O [cytosol] -> ADP [cytosol] + 3 beta-alanine [extracellular] + H+ [cytosol] + Pi [cytosol]
   Genes: SLC32A1
   MetaNetX MNXR96211

1193. MAR04952
   beta-alanine [extracellular] -> beta-alanine [cytosol]
   Evidence: PMID 10721894, 11787643, 12269802, 12504794, 16955229, 17401668, 18599538, 3132542, 487087, 551321, 6418146, 7731061, 8010975, 8382624, 8654117, 8899554, 911815, 917262
   MetaNetX MNXR95682 Closed in the default model.

1194. MAR04953
   beta-alanine [cytosol] -> beta-alanine [mitochondria]
   Evidence: PMID 10721894, 11787643, 12269802, 12504794, 16955229, 17401668, 18599538, 3132542, 487087, 551321, 6418146, 7731061, 8010975, 8382624, 8654117, 8899554, 911815, 917262
   MetaNetX MNXR95682 Closed in the default model.

1195. B-Alanine Secretion via Secretory Vesicle (ATP Driven) (MAR00087), EC 2.3.1.65
   ATP [cytosol] + beta-alanine [cytosol] + H2O [cytosol] -> ADP [cytosol] + beta-alanine [extracellular] + H+ [cytosol] + Pi [cytosol]
   Genes: SLC32A1
   Evidence: PMID 12750892, 15383652
   MetaNetX MNXR96211 Closed in the default model.

1196. MAR09602
   beta-alanine [extracellular] + 2 chloride [extracellular] + 3 Na+ [extracellular] -> beta-alanine [cytosol] + 2 chloride [cytosol] + 3 Na+ [cytosol]
   Genes: SLC6A12 Closed in the default model.

1197. Transport of Beta Alanine by Pat1 in Renal And Intestinal Cells (MAR06866)
   beta-alanine [extracellular] + H+ [extracellular] -> beta-alanine [cytosol] + H+ [cytosol]
   Genes: SLC36A1
   Evidence: PMID 17123464, 18400692, 11390972, 15345686, 18195088
   Rhea 29461, 29459; MetaNetX MNXR96212

1198. MAR09603
   betaine [extracellular] + 2 chloride [extracellular] + 3 Na+ [extracellular] -> betaine [cytosol] + 2 chloride [cytosol] + 3 Na+ [cytosol]
   Genes: SLC6A12 Closed in the default model.

1199. MAR09604
   4-aminobutyrate [extracellular] + 2 chloride [extracellular] + 3 Na+ [extracellular] -> 4-aminobutyrate [cytosol] + 2 chloride [cytosol] + 3 Na+ [cytosol]
   Genes: SLC6A12 Closed in the default model.

1200. MAR07738
   3 4-aminobutyrate [cytosol] + ATP [cytosol] + H2O [cytosol] -> 3 4-aminobutyrate [extracellular] + ADP [cytosol] + H+ [cytosol] + Pi [cytosol]
   Genes: SLC32A1
   MetaNetX MNXR99916

1201. MAR04691
   4-aminobutyrate [extracellular] + 2 Na+ [extracellular] -> 4-aminobutyrate [cytosol] + 2 Na+ [cytosol]
   Genes: SLC6A13 or SLC6A12 or SLC6A11 or SLC6A1 Closed in the default model.

1202. MAR04692
   4-aminobutyrate [cytosol] <-> 4-aminobutyrate [mitochondria]
   MetaNetX MNXR94993

1203. GABA Secretion via Secretory Vesicle (ATP Driven) (MAR01314)
   4-aminobutyrate [cytosol] + ATP [cytosol] + H2O [cytosol] -> 4-aminobutyrate [extracellular] + ADP [cytosol] + H+ [cytosol] + Pi [cytosol]
   Genes: SLC32A1
   Evidence: PMID 12750892, 15383652
   MetaNetX MNXR99916 Closed in the default model.

1204. MAR08354
   4-aminobutyrate [extracellular] + H+ [extracellular] -> 4-aminobutyrate [cytosol] + H+ [cytosol]
   Genes: SLC36A1
   MetaNetX MNXR94994

1205. MAR09613
   4-aminobutyrate [extracellular] + chloride [extracellular] + 2 Na+ [extracellular] -> 4-aminobutyrate [cytosol] + chloride [cytosol] + 2 Na+ [cytosol]
   Genes: SLC6A13 or SLC6A11 or SLC6A1 Closed in the default model.

1206. GABA Transport by Bgt (MAR09886)
   4-aminobutyrate [extracellular] + chloride [extracellular] + Na+ [extracellular] -> 4-aminobutyrate [cytosol] + chloride [cytosol] + Na+ [cytosol]
   Genes: SLC6A12 Closed in the default model.

1207. MAR09620
   chloride [extracellular] + choline [extracellular] + Na+ [extracellular] -> chloride [cytosol] + choline [cytosol] + Na+ [cytosol]
   Genes: SLC5A7 Closed in the default model.

1208. MAR04954
   choline [cytosol] <-> choline [extracellular]
   Genes: SLC44A1 or SLC22A2 or SLC44A2 or SLC44A5 or SLC44A3 or SLC22A1 or SLC22A5 or SLC44A4
   Evidence: PMID 16636297, 18632827, 8707261
   Rhea 32754, 32751; MetaNetX MNXR96693

1209. MAR07734
   choline [extracellular] + Na+ [extracellular] -> choline [cytosol] + Na+ [cytosol]
   Genes: SLC5A7
   MetaNetX MNXR96707 Closed in the default model.

1210. MAR08657
   choline [cytosol] -> choline [mitochondria]
   Rhea 32754, 32751; MetaNetX MNXR96694 Closed in the default model.

1211. MAR08361
   choline [cytosol] -> choline [nucleus]
   Rhea 32754, 32751; MetaNetX MNXR96693 Closed in the default model.

1212. MAR08524
   choline [cytosol] -> choline [Golgi apparatus]
   Rhea 32754, 32751; MetaNetX MNXR96693 Closed in the default model.

1213. MAR08526
   choline [cytosol] -> choline [endoplasmic reticulum]
   Rhea 32754, 32751; MetaNetX MNXR96693 Closed in the default model.

1214. Chloride Transport via Hydroxide Antiport (2:1) (MAR00126), EC 2.7.3.2
   2 chloride [extracellular] + H2O [cytosol] -> 2 chloride [cytosol] + H2O [extracellular]
   Genes: SLC26A6
   Evidence: PMID 12759755
   MetaNetX MNXR96768

1215. Neurotransmitter:Sodium Symporter (Nss) Tcdb:2.A.22.3.3 (MAR02388), EC 2.3.1.86
   chloride [extracellular] + Na+ [extracellular] + taurine [extracellular] -> chloride [cytosol] + Na+ [cytosol] + taurine [cytosol]
   Genes: SLC6A6
   Evidence: PMID 12719981

1216. MAR04986
   taurine [cytosol] <-> taurine [peroxisome]
   Genes: SLC6A6
   MetaNetX MNXR104733

1217. MAR05452
   Na+ [cytosol] + taurine [cytosol] <-> Na+ [peroxisome] + taurine [peroxisome]
   Genes: SLC6A6
   MetaNetX MNXR104735

1218. Secretion of Taurine (MAR08995)
   taurine [cytosol] -> taurine [extracellular]
   Evidence: PMID 14992263
   MetaNetX MNXR104733

1219. MAR05451
   2 Na+ [extracellular] + taurine [extracellular] -> 2 Na+ [cytosol] + taurine [cytosol]
   Genes: SLC6A6

1220. Transport of Taurine by Pat1 (MAR07589)
   H+ [extracellular] + taurine [extracellular] -> H+ [cytosol] + taurine [cytosol]
   Genes: SLC36A1
   Evidence: PMID 19074966, 18195088, 18400692, 15345686, 17123464, 11416204
   MetaNetX MNXR104731

1221. Transport of Guanidinoacetic Acid (MAR09170)
   chloride [extracellular] + 2 Na+ [extracellular] + guanidinoacetate [extracellular] -> chloride [cytosol] + guanidinoacetate [cytosol] + 2 Na+ [cytosol] Closed in the default model.

1222. Transport of Guanidinoacetic Acid (MAR09186)
   guanidinoacetate [extracellular] <-> guanidinoacetate [cytosol]

1223. Transport of 3-Ureidopropionate (MAR09459)
   chloride [extracellular] + 2 Na+ [extracellular] + 3-ureidopropionate [extracellular] -> 3-ureidopropionate [cytosol] + chloride [cytosol] + 2 Na+ [cytosol] Closed in the default model.

1224. Carnitine Transport by Atb0 (MAR09875)
   chloride [extracellular] + L-carnitine [extracellular] + 2 Na+ [extracellular] -> chloride [cytosol] + L-carnitine [cytosol] + 2 Na+ [cytosol]
   Genes: SLC6A14 Closed in the default model.

1225. MAR08676
   L-carnitine [cytosol] -> L-carnitine [extracellular]
   Genes: SLC22A4 or SLC22A5
   MetaNetX MNXR96910 Closed in the default model.

1226. MAR08677
   L-carnitine [extracellular] + Na+ [extracellular] -> L-carnitine [cytosol] + Na+ [cytosol]
   Genes: SLC22A16 or SLC22A15 or SLC22A5
   MetaNetX MNXR96433 Closed in the default model.

1227. MAR00158
   butyryl-CoA [mitochondria] + L-carnitine [cytosol] <-> butyryl-CoA [cytosol] + L-carnitine [mitochondria]
   Genes: ELOVL5 or AGPAT4 or PNPLA3 or TAFAZZIN or LPCAT3 or LPGAT1 or MBOAT7 or ESCO1 or MBOAT2 or EGFR or OXSM or AGPAT3 or SLC33A1 or ELOVL6 or ESCO2 or LPCAT4 or HYAL3 or ELOVL2
   Evidence: PMID 14598172, 6361812, 8132483
   MetaNetX MNXR105470

1228. MAR00157
   butyryl-CoA [cytosol] -> butyryl-CoA [mitochondria] Closed in the default model.

1229. Transport of Hexadecenoate (N-C16:1) via Carnitine Antiport, Mitochondrial (MAR11304), EC 2.7.1.91
   L-carnitine [mitochondria] + palmitolate [cytosol] <-> L-carnitine [cytosol] + palmitolate [mitochondria]
   Evidence: PMID 22041191

1230. MAR02590
   L-carnitine [cytosol] -> L-carnitine [mitochondria]
   Genes: SLC25A20 or SLC22A5
   Evidence: PMID 10460205, 1296165, 16288981, 17466261, 2199597, 6219439, 6361812, 8353366
   MetaNetX MNXR95412 Closed in the default model.

1231. MAR03026
   L-carnitine [cytosol] -> L-carnitine [peroxisome]
   Genes: SLC22A5
   Evidence: PMID 10460205, 1296165, 16288981, 17466261, 2199597, 6219439, 6361812, 8353366 Closed in the default model.

1232. Facilitated Diffusion (MAR02278)
   L-carnitine [cytosol] + L-palmitoylcarnitine [peroxisome] <-> L-carnitine [peroxisome] + L-palmitoylcarnitine [cytosol]
   Evidence: PMID 14598172, 1735445, 18406340, 1988962, 2351134, 2355017, 6361812, 7892212, 8132483
   MetaNetX MNXR105417

1233. Esterification of Butyrylcoa to Butyrylcarnitine for Transport (MAR04678)
   butyryl-CoA + L-carnitine <-> CoA + O-butanoylcarnitine  (peroxisome)
   Genes: CROT
   Evidence: PMID 11356164, 15492013

1234. Transport of Bytyrylcarnitine from Peroxisomes (MAR04674)
   O-butanoylcarnitine [peroxisome] <-> O-butanoylcarnitine [cytosol]
   Genes: SLC25A20
   Evidence: PMID 11257506

1235. Transport of Bytyrylcarnitine into Mitochondrial Matrix (MAR04677)
   O-butanoylcarnitine [cytosol] <-> O-butanoylcarnitine [mitochondria]
   Genes: SLC25A20
   Evidence: PMID 11257506
   MetaNetX MNXR96415

1236. Transport of Butyryl Carnitine (MAR11257)
   O-butanoylcarnitine [extracellular] <-> O-butanoylcarnitine [cytosol]

1237. Esterification of Of Hexanoylcoa for Transport into Cytosol (MAR04722)
   hexanoyl-CoA + L-carnitine <-> CoA + Hexanoyl Carnitine  (peroxisome)
   Genes: CROT
   Evidence: PMID 15492013

1238. Transport of Hexanoylcarnitine into Cytosol (MAR04726)
   Hexanoyl Carnitine [peroxisome] <-> Hexanoyl Carnitine [cytosol]
   Genes: SLC25A20
   Evidence: PMID 11257506

1239. Transport of Hexanoyl Carnitine (MAR11261)
   Hexanoyl Carnitine [extracellular] <-> Hexanoyl Carnitine [cytosol]

1240. Transport of L-Palmitoylcarnitine (MAR09917)
   L-palmitoylcarnitine [cytosol] + Na+ [cytosol] -> Na+ [extracellular] + L-palmitoylcarnitine [extracellular]
   Genes: SLC22A5 Closed in the default model.

1241. Transport of L-Palmitoylcarnitine (MAR11276)
   L-palmitoylcarnitine [extracellular] <-> L-palmitoylcarnitine [cytosol]

1242. MAR02777
   L-carnitine [cytosol] -> L-carnitine [endoplasmic reticulum]
   Genes: SLC22A5
   Evidence: PMID 10460205, 1296165, 16288981, 17466261, 2199597, 6219439, 6361812, 8353366
   MetaNetX MNXR96906 Closed in the default model.

1243. Utilized Transport (MAR02427)
   arachidonate [cytosol] + L-carnitine [endoplasmic reticulum] -> arachidonate [endoplasmic reticulum] + L-carnitine [cytosol]
   Evidence: PMID 17466261
   MetaNetX MNXR106317 Closed in the default model.

1244. L-Carnitine Outward Transport (H+ Antiport) (MAR00137)
   H+ [extracellular] + L-carnitine [cytosol] -> H+ [cytosol] + L-carnitine [extracellular]
   Genes: SLC22A4
   Evidence: PMID 12883891
   MetaNetX MNXR96910

1245. Transport of Hexadecenoate (N-C16:1) via Carnitine Antiport (MAR11303), EC 2.7.8.27
   L-carnitine [extracellular] + palmitolate [cytosol] -> L-carnitine [cytosol] + palmitolate [extracellular]
   Evidence: PMID 22041191 Closed in the default model.

1246. Facilitated Diffusion (MAR02279)
   L-carnitine [cytosol] + linoleic-carnitine [peroxisome] -> L-carnitine [peroxisome] + linoleic-carnitine [cytosol]
   Evidence: PMID 14598172, 1735445, 18406340, 1988962, 2351134, 2355017, 6361812, 7892212, 8132483
   MetaNetX MNXR105419

1247. Transport of Linoleyl Carnitine, Sodium Symport (MAR09959), EC 3.1.1.4
   linoleic-carnitine [cytosol] + Na+ [cytosol] <-> Na+ [extracellular] + linoleic-carnitine [extracellular]

1248. Transport of Linoleyl Carnitine (MAR11273)
   linoleic-carnitine [extracellular] -> linoleic-carnitine [cytosol] Closed in the default model.

1249. Transport of Linoleyl Carnitine, Diffusion (MAR10383)
   linoleic-carnitine [cytosol] -> linoleic-carnitine [extracellular] Closed in the default model.

1250. Facilitated Diffusion (MAR02280)
   L-carnitine [cytosol] + arachidonyl-carnitine [peroxisome] -> arachidonyl-carnitine [cytosol] + L-carnitine [peroxisome]
   Evidence: PMID 14598172, 1735445, 18406340, 1988962, 2351134, 2355017, 6361812, 7892212, 8132483
   MetaNetX MNXR105421

1251. Utilized Transport (MAR02429)
   L-carnitine [endoplasmic reticulum] + palmitate [cytosol] <-> L-carnitine [cytosol] + palmitate [endoplasmic reticulum]
   Evidence: PMID 17466261
   MetaNetX MNXR106318

1252. Utilized Transport (MAR02431)
   L-carnitine [endoplasmic reticulum] + oleate [cytosol] <-> L-carnitine [cytosol] + oleate [endoplasmic reticulum]
   Evidence: PMID 17466261
   MetaNetX MNXR106319

1253. Utilized Transport (MAR02432)
   L-carnitine [endoplasmic reticulum] + stearidonic acid [cytosol] <-> L-carnitine [cytosol] + stearidonic acid [endoplasmic reticulum]
   Evidence: PMID 17466261
   MetaNetX MNXR106320

1254. Utilized Transport (MAR02473)
   gamma-linolenate [endoplasmic reticulum] + L-carnitine [cytosol] -> gamma-linolenate [cytosol] + L-carnitine [endoplasmic reticulum]
   Evidence: PMID 17466261
   MetaNetX MNXR106322 Closed in the default model.

1255. MAR00403
   ATP [cytosol] + gamma-linolenate [cytosol] + H2O [cytosol] -> ADP [cytosol] + gamma-linolenate [extracellular] + H+ [cytosol] + Pi [cytosol]
   Genes: ABCA1
   Evidence: PMID 16858612
   MetaNetX MNXR105492

1256. MAR00016
   0.0001 (10Z)-heptadecenoic acid + 0.0023 (11Z,14Z)-eicosadienoic acid + 0.0003 (11Z,14Z,17Z)-eicosatrienoic acid + 0.0002 (13Z)-eicosenoic acid + 0.003 (13Z)-octadecenoic acid + 0.0001 (13Z,16Z)-docosadienoic acid + 0.0001 (4Z,7Z,10Z,13Z,16Z)-DPA + 0.0001 (6Z,9Z)-octadecadienoic acid + 0.0001 (6Z,9Z,12Z,15Z,18Z)-TPA + 0.0001 (6Z,9Z,12Z,15Z,18Z,21Z)-THA + 0.0001 (7Z)-octadecenoic acid + 0.0004 (7Z)-tetradecenoic acid + 0.0023 (9E)-tetradecenoic acid + 0.0001 (9Z,12Z,15Z,18Z)-TTA + 0.0001 (9Z,12Z,15Z,18Z,21Z)-TPA + 0.0001 10,13,16,19-docosatetraenoic acid + 0.0001 10,13,16-docosatriynoic acid + 0.0001 12,15,18,21-tetracosatetraenoic acid + 0.0001 13,16,19-docosatrienoic acid + 0.0045 7-palmitoleic acid + 0.0002 8,11-eicosadienoic acid + 0.001 9-eicosenoic acid + 0.0037 9-heptadecylenic acid + 0.0008 adrenic acid + 0.0051 arachidonate + 0.0002 behenic acid + 0.0001 cerotic acid + 0.0001 cis-cetoleic acid + 0.0002 cis-erucic acid + 0.0046 cis-gondoic acid + 0.0204 cis-vaccenic acid + 0.0012 DHA + 0.0021 dihomo-gamma-linolenate + 0.0009 DPA + 0.0009 eicosanoate + 0.0001 elaidate + 0.0009 EPA + 0.0005 gamma-linolenate + 0.0001 henicosanoic acid + 0.0061 lauric acid + 0.0001 lignocerate + 0.1573 linoleate + 0.0073 linolenate + 0.0001 margaric acid + 0.0001 mead acid + 0.035 myristic acid + 0.0001 nervonic acid + 0.0001 nonadecylic acid + 0.383 oleate + 0.0004 omega-3-arachidonic acid + 0.2478 palmitate + 0.0395 palmitolate + 0.0039 pentadecylic acid + 0.0001 physeteric acid + 0.0613 stearate + 0.0001 stearidonic acid + 0.0001 tricosanoic acid + 0.0001 tridecylic acid + 0.0001 ximenic acid -> NEFA blood pool out  (extracellular) Closed in the default model.

1257. MAR00400
   gamma-linolenate [extracellular] -> gamma-linolenate [cytosol]
   Genes: SLC27A6 or FABP3 or SLC27A1 or CD36 or SLC27A3 or FABP2 or FABP1 or FABP7 or FABP5 or SLC27A4 or FABP6 or FABP4 or FABP12 or FABP9
   Evidence: PMID 12883891, 12856180, 11023036, 1554704, 18021224, 4553030, 793184, 8725559, 8781017, 12739169
   MetaNetX MNXR101114 Closed in the default model.

1258. Utilized Transport (MAR02471)
   L-carnitine [endoplasmic reticulum] + linoleate [cytosol] -> L-carnitine [cytosol] + linoleate [endoplasmic reticulum]
   Evidence: PMID 17466261
   MetaNetX MNXR106321 Closed in the default model.

1259. Utilized Transport (MAR02474)
   L-carnitine [cytosol] + linolenate [endoplasmic reticulum] -> L-carnitine [endoplasmic reticulum] + linolenate [cytosol]
   Evidence: PMID 17466261
   MetaNetX MNXR106323 Closed in the default model.

1260. Utilized Transport (MAR02476)
   L-carnitine [endoplasmic reticulum] + palmitolate [cytosol] -> L-carnitine [cytosol] + palmitolate [endoplasmic reticulum]
   Evidence: PMID 17466261
   MetaNetX MNXR106324 Closed in the default model.

1261. Utilized Transport (MAR02477)
   dihomo-gamma-linolenate [endoplasmic reticulum] + L-carnitine [cytosol] -> dihomo-gamma-linolenate [cytosol] + L-carnitine [endoplasmic reticulum]
   Evidence: PMID 17466261
   MetaNetX MNXR106325 Closed in the default model.

1262. MAR00407
   ATP [cytosol] + dihomo-gamma-linolenate [cytosol] + H2O [cytosol] -> ADP [cytosol] + dihomo-gamma-linolenate [extracellular] + H+ [cytosol] + Pi [cytosol]
   Genes: ABCA1
   Evidence: PMID 16858612
   MetaNetX MNXR105496

1263. MAR00404
   dihomo-gamma-linolenate [extracellular] -> dihomo-gamma-linolenate [cytosol]
   Genes: SLC27A6 or FABP3 or SLC27A1 or CD36 or SLC27A3 or FABP2 or FABP1 or FABP7 or FABP5 or SLC27A4 or FABP6 or FABP4 or FABP12 or FABP9
   Evidence: PMID 12856180, 12883891, 11023036, 1554704, 18021224, 4553030, 793184, 8725559, 8781017, 12739169

1264. MAR00351
   ATP [cytosol] + H2O [cytosol] + linolenate [cytosol] -> ADP [cytosol] + H+ [cytosol] + linolenate [extracellular] + Pi [cytosol]
   Genes: ABCA1
   Evidence: PMID 16858612
   MetaNetX MNXR105493

1265. MAR00348
   linolenate [extracellular] -> linolenate [cytosol]
   Genes: SLC27A6 or FABP3 or SLC27A1 or CD36 or SLC27A3 or FABP2 or FABP1 or FABP7 or FABP5 or SLC27A4 or FABP6 or FABP4 or FABP12 or FABP9
   Evidence: PMID 12883891, 12856180, 11023036, 1554704, 18021224, 4553030, 793184, 8725559, 8781017, 12739169
   MetaNetX MNXR101110

1266. Transport of Octadecenoyl Coeznyme A into the Enterocytes (MAR07155)
   2 oleate [cytosol] <-> 2 oleate [endoplasmic reticulum]
   Genes: FABP1
   Evidence: PMID 9555061, 18511927, 9054409, 9082452, 19019918
   MetaNetX MNXR102145

1267. Palmitate Er Export (MAR01435)
   palmitate [endoplasmic reticulum] -> palmitate [cytosol]
   MetaNetX MNXR99101 Closed in the default model.

1268. MAR00224
   ATP [cytosol] + H2O [cytosol] + palmitate [cytosol] -> ADP [cytosol] + H+ [cytosol] + palmitate [extracellular] + Pi [cytosol]
   Genes: ABCA1
   Evidence: PMID 16858612
   MetaNetX MNXR105487

1269. MAR00216
   palmitate [extracellular] -> palmitate [cytosol]
   Genes: SLC27A6 or FABP3 or SLC27A1 or CD36 or SLC27A3 or FABP2 or FABP1 or FABP7 or FABP5 or SLC27A4 or FABP6 or FABP4 or FABP12 or FABP9
   Evidence: PMID 12883891, 12856180, 11023036, 1554704, 18021224, 4553030, 793184, 8725559, 8781017, 12739169
   MetaNetX MNXR99101 Closed in the default model.

1270. ATP-Binding Cassette (ABC) Tcdb:3.A.1.203.3 (MAR02425)
   ATP [cytosol] + H2O [cytosol] + palmitate [cytosol] -> ADP [cytosol] + H+ [cytosol] + palmitate [peroxisome] + Pi [cytosol]
   Genes: ABCD1
   Evidence: PMID 18619829
   MetaNetX MNXR105487

1271. MAR09678
   palmitate [peroxisome] -> palmitate [cytosol]

1272. MAR08939, EC 6.2.1.-
   Na+ [extracellular] + palmitate [extracellular] -> Na+ [cytosol] + palmitate [cytosol]
   Genes: SLC27A6 or SLC27A1 or SLC27A3 or SLC27A4
   MetaNetX MNXR99452 Closed in the default model.

1273. Transport of Hexadecanoate (MAR07157)
   ATP [cytosol] + CoA [cytosol] + palmitate [extracellular] -> AMP [cytosol] + palmitoyl-CoA [cytosol] + PPi [cytosol]
   Genes: SLC27A4
   Evidence: PMID 10518211, 20086080, 12856180, 26635907
   MetaNetX MNXR102341 Closed in the default model.

1274. MAR03011
   ATP [cytosol] + H2O [cytosol] + palmitoyl-CoA [cytosol] -> ADP [cytosol] + H+ [cytosol] + palmitoyl-CoA [peroxisome] + Pi [cytosol]
   Genes: IDH3G or PDZD4 or ABCD1 or SLC6A8 or PNCK or DUSP9 or SSR4 or SRPK3 or BCAP31 or PLXNB3 or L1CAM
   Evidence: PMID 18619829 Closed in the default model.

1275. Fatty Acid Intracellular Transport (MAR01633)
   palmitoyl-CoA [cytosol] -> palmitoyl-CoA [peroxisome]
   MetaNetX MNXR103046 Closed in the default model.

1276. Transport of Palmitoyl Coenzyme A (MAR07190)
   2 palmitoyl-CoA [cytosol] <-> 2 palmitoyl-CoA [endoplasmic reticulum]
   Genes: FABP1
   Evidence: PMID 9555061, 18511927, 9054409, 9082452, 19019918
   MetaNetX MNXR103046

1277. MAR00225
   palmitolate [extracellular] -> palmitolate [cytosol]
   Genes: SLC27A6 or FABP3 or SLC27A1 or CD36 or SLC27A3 or FABP2 or FABP1 or FABP7 or FABP5 or SLC27A4 or FABP6 or FABP4 or FABP12 or FABP9
   Evidence: PMID 12856180, 12883891, 11023036, 1554704, 18021224, 4553030, 793184, 8725559, 8781017, 12739169
   MetaNetX MNXR99102 Closed in the default model.

1278. MAR00231
   ATP [cytosol] + H2O [cytosol] + palmitolate [cytosol] -> ADP [cytosol] + H+ [cytosol] + palmitolate [extracellular] + Pi [cytosol]
   Genes: ABCA1
   Evidence: PMID 16858612
   MetaNetX MNXR105495

1279. Transport of L-Cysteate, Diffusion (MAR12112)
   L-cysteate [cytosol] -> L-cysteate [mitochondria] Closed in the default model.

1280. MAR01331
   prostaglandin D2 [cytosol] <-> prostaglandin D2 [endoplasmic reticulum]
   Rhea 50979, 50976

1281. Bile Acid Intracellular Transport (MAR01731), EC 6.2.1.5
   taurocholate [extracellular] <-> taurocholate [cytosol]
   MetaNetX MNXR104745

1282. MAR05443
   ATP [cytosol] + glutathionyl-leukotriene C4 [cytosol] + H2O [cytosol] -> ADP [cytosol] + glutathionyl-leukotriene C4 [extracellular] + H+ [cytosol] + Pi [cytosol]
   Genes: ABCC5
   MetaNetX MNXR105501

1283. MAR06108
   bilirubin [extracellular] + glutathionyl-leukotriene C4 [cytosol] + HCO3- [cytosol] -> bilirubin [cytosol] + glutathionyl-leukotriene C4 [extracellular] + HCO3- [extracellular]
   Genes: SLCO1A2 and SLCO1B3
   Evidence: PMID 14579113, 11076396
   MetaNetX MNXR106100 Closed in the default model.

1284. MAR06123
   arachidonate [extracellular] + glutathionyl-leukotriene C4 [cytosol] + HCO3- [cytosol] -> arachidonate [cytosol] + glutathionyl-leukotriene C4 [extracellular] + HCO3- [extracellular]
   Genes: SLCO1B1
   Evidence: PMID 14579113, 11076396
   MetaNetX MNXR106115 Closed in the default model.

1285. MAR00411
   arachidonate [cytosol] + ATP [cytosol] + H2O [cytosol] -> ADP [cytosol] + arachidonate [extracellular] + H+ [cytosol] + Pi [cytosol]
   Genes: ABCA1
   Evidence: PMID 16858612
   MetaNetX MNXR105486

1286. MAR00408
   arachidonate [extracellular] -> arachidonate [cytosol]
   Genes: SLC27A6 or FABP3 or SLC27A1 or CD36 or SLC27A3 or FABP2 or FABP1 or FABP7 or FABP5 or SLC27A4 or FABP6 or FABP4 or FABP12 or FABP9
   Evidence: PMID 12883891, 12856180, 11023036, 1554704, 18021224, 4553030, 793184, 8725559, 8781017, 12739169
   MetaNetX MNXR95918 Closed in the default model.

1287. MAR00984
   arachidonate [cytosol] <-> arachidonate [nucleus]

1288. Intracellular Transport (MAR00078)
   arachidonate [cytosol] -> arachidonate [endoplasmic reticulum]
   MetaNetX MNXR95918 Closed in the default model.

1289. ATP-Binding Cassette (ABC) Tcdb:3.A.1.203.3 (MAR02424)
   arachidonate [cytosol] + ATP [cytosol] + H2O [cytosol] -> ADP [cytosol] + arachidonate [peroxisome] + H+ [cytosol] + Pi [cytosol]
   Genes: ABCD1
   Evidence: PMID 18619829
   MetaNetX MNXR105486

1290. MAR06124
   arachidonate [extracellular] + HCO3- [cytosol] + S-glutathionyl-2-4-dinitrobenzene [cytosol] -> arachidonate [cytosol] + HCO3- [extracellular] + S-glutathionyl-2-4-dinitrobenzene [extracellular]
   Genes: SLCO1B1
   Evidence: PMID 14579113, 11076396
   MetaNetX MNXR106116 Closed in the default model.

1291. MAR06125
   arachidonate [extracellular] + HCO3- [cytosol] + S-glutathionyl-ethacrynic acid [cytosol] -> arachidonate [cytosol] + HCO3- [extracellular] + S-glutathionyl-ethacrynic acid [extracellular]
   Genes: SLCO1B1
   Evidence: PMID 14579113, 11076396
   MetaNetX MNXR106117 Closed in the default model.